Ubiquinone and other terpenoid-quinone biosynthesis in Zymoseptoria tritici
Subsystem of Zymoseptoria_tritici_st99ch_3d1_gca_900184105.ST99CH_3D1-O--79.24207427904297 (icakin/zt-temperature-prothioconazole), a genome-scale metabolic model of Zymoseptoria tritici. It holds 5 reactions and 4 genes.
The model file names no subsystems; reactions are grouped by the subsystem or pathway that their identifiers have in BiGG, VMH, KEGG or MetaCyc, so a group may be only a fragment of its pathway.

1. (2.1.1.201) (UF00838_M)
   2-Hexaprenyl-6-methoxy-1,4-benzoquinone + S-adenosyl-L-methionine zwitterion → 2-hexaprenyl-6-methoxy-3-methyl-1,4-benzoquinone + S-adenosyl-L-homocysteine zwitterion + 2 H+  (mitochondrion)
   Genes: SMR52030

2. 2-hexaprenyl-3-methyl-6-methoxy-1.4-benzoquinone.acceptor:oxygen oxidoreductase (5-hydroxylating) (1.14.99.60) (UF00448_M)
   2-hexaprenyl-6-methoxy-3-methyl-1,4-benzoquinone + H+ + NADPH(4-) + dioxygen → 2-hexaprenyl-5-hydroxy-6-methoxy-3-methyl-1,4-benzoquinone + H2O + NADP(3-)  (mitochondrion)

3. S-adenosyl-L-methionine:2-hexaprenyl-3-methyl-5-hydroxy-6-methoxy-1.4-benzoquinone 3-O-methyltransferase (2.1.1.64) (UF00845_M)
   2-hexaprenyl-5-hydroxy-6-methoxy-3-methyl-1,4-benzoquinone + S-adenosyl-L-methionine zwitterion → S-adenosyl-L-homocysteine zwitterion + 2 H+ + ubiquinone-6  (mitochondrion)
   Genes: SMR49525

4. L-tyrosine:2-oxoglutarate aminotransferase (2.6.1.1|2.6.1.5|2.6.1.9|2.6.1.57) (UF01199_C)
   3-(4-hydroxyphenyl)pyruvate + L-glutamate ⇌ 2-oxoglutarate + L-tyrosine zwitterion  (cytosol)
   Genes: SMR44730 or SMR54324

5. carboxy lyase (4.1.1.-) (UF01869_M)
   3-hexaprenyl-4-hydroxy-5-methoxybenzoate → 2-hexaprenyl-6-methoxyphenol + CO2  (mitochondrion)